# Fluorobenzoate degradation - Leclercia sp. W6
KEGG pathway ley00364
Organism: Leclercia sp. W6 (Prokaryotes > Bacteria > Enterobacteria > Leclercia)
The steps and any description are KEGG's general ones. This genome's genes are matched to them by orthology.
Class: Metabolism > Xenobiotics biodegradation and metabolism

## Reactions
  3-Fluorocatechol => 2-Fluoro-cis,cis-muconate. 3-Fluorocatechol + Oxygen <=> 2-Fluoro-cis,cis-muconate (R08114, EC 1.13.11.1). Catalysed by catechol 1,2-dioxygenase: catA (DVA43_04295).
  5-Fluoromuconolactone => 2-Maleylacetate. 5-Fluoromuconolactone + H2O <=> 2-Maleylacetate + Hydrofluoric acid (R08120, EC 3.1.1.45). Catalysed by carboxymethylenebutenolidase: DVA43_19010.
  4-Fluorocatechol => 3-Fluoro-cis,cis-muconate. 4-Fluorocatechol + Oxygen <=> 3-Fluoro-cis,cis-muconate (R08115, EC 1.13.11.1). Catalysed by catechol 1,2-dioxygenase: catA.
  3-Fluoro-cis,cis-muconate <=> 4-Fluoromuconolactone (R08116, EC 5.5.1.1). Catalysed by muconate cycloisomerase: DVA43_04285.
  4-Fluoromuconolactone => 2-Maleylacetate. 4-Fluoromuconolactone + H2O <=> 2-Maleylacetate + Hydrofluoric acid (R08121, EC 3.1.1.45). Catalysed by carboxymethylenebutenolidase: DVA43_19010.
